A KEGG organism pathway
Organism: Klebsiella pneumoniae subsp. rhinoscleromatis SB3432 (Prokaryotes > Bacteria > Enterobacteria > Klebsiella)
Genes are placed on KEGG's reference pathway by orthology. The organism may not use every step.

## Reaction sequence 1
1. D-Fructose 6-phosphate <=> D-Mannose 6-phosphate. D-Mannose 6-phosphate <=> D-Fructose 6-phosphate (R00772, EC 5.3.1.8). Catalysed by mannose-6-phosphate isomerase: manA (KPR_2828).
2. D-Mannose 6-phosphate <=> D-Mannose 1-phosphate (R01818, EC 5.4.2.8). Catalysed by phosphomannomutase: manB (KPR_1600).
3. D-Mannose 1-phosphate => GDP-mannose. GTP + D-Mannose 1-phosphate <=> Diphosphate + GDP-mannose (R00885, EC 2.7.7.13). Catalysed by mannose-1-phosphate guanylyltransferase: manC (KPR_1599).

## Further reactions
  D-Fructose => D-Fructose 6-phosphate. ATP + D-Fructose <=> ADP + D-Fructose 6-phosphate (R00760, EC 2.7.1.4). Catalysed by fructokinase: unnamed protein product (KPR_1210), scrK (KPR_4044), yajF (KPR_4387).
  D-Fructose 6-phosphate => D-Fructose 1,6-bisphosphate. ATP + D-Fructose 6-phosphate <=> ADP + D-Fructose 1,6-bisphosphate (R00756, EC 2.7.1.11). Catalysed by 6-phosphofructokinase 1: pfkA (KPR_0182); 6-phosphofructokinase 2: pfkB (KPR_3102).
  D-Fructose 1,6-bisphosphate => D-Fructose 6-phosphate. D-Fructose 1,6-bisphosphate + H2O <=> D-Fructose 6-phosphate + Orthophosphate (R00762, EC 3.1.3.11). Catalysed by fructose-1,6-bisphosphatase II: glpX (KPR_0356); fructose-1,6-bisphosphatase I: fbp (KPR_0601).
  D-Fructose 1,6-bisphosphate <=> D-Glyceraldehyde 3-phosphate. D-Fructose 1,6-bisphosphate <=> Glycerone phosphate + D-Glyceraldehyde 3-phosphate (R01068, EC 4.1.2.13). Catalysed by fructose-bisphosphate aldolase, class II: fba (KPR_4372), fbaA (KPR_4618); fructose-bisphosphate aldolase, class I: fbaB (KPR_1550).
  D-Glyceraldehyde 3-phosphate <=> Glycerone phosphate (R01015, EC 5.3.1.1). Catalysed by triosephosphate isomerase (TIM): tpiA (KPR_0352).
  D-Fructose 1-phosphate <=> Glycerone phosphate + D-Glyceraldehyde (R02568, EC 4.1.2.13). Catalysed by fructose-bisphosphate aldolase, class II: fba, fbaA; fructose-bisphosphate aldolase, class I: fbaB.
  D-Fructose 1-phosphate => D-Fructose 1,6-bisphosphate. ATP + D-Fructose 1-phosphate <=> ADP + D-Fructose 1,6-bisphosphate (R13203, EC 2.7.1.56). Catalysed by 1-phosphofructokinase: fruK (KPR_1493).
  D-Fructose => D-Fructose 1-phosphate. Protein N(pi)-phospho-L-histidine + D-Fructose <=> Protein histidine + D-Fructose 1-phosphate (R03232, EC 2.7.1.202). Catalysed by fructose PTS system EIIBC or EIIC component: unnamed protein product (KPR_1494).
  D-Mannose => D-Mannose 6-phosphate. Protein N(pi)-phospho-L-histidine + D-Mannose <=> Protein histidine + D-Mannose 6-phosphate (R02630, EC 2.7.1.191). Catalysed by mannose PTS system EIIAB component: unnamed protein product (KPR_3245); mannose PTS system EIIC component: unnamed protein product (KPR_3246); mannose PTS system EIID component: unnamed protein product (KPR_3247).
  L-Rhamnose <=> L-Rhamnulose (R02437, EC 5.3.1.14). Catalysed by L-rhamnose isomerase: rhaA (KPR_0171).
  L-Rhamnulose => L-Rhamnulose 1-phosphate. ATP + L-Rhamnulose <=> ADP + L-Rhamnulose 1-phosphate (R03014, EC 2.7.1.5). Catalysed by rhamnulokinase: rhaB (KPR_0172).
  L-Rhamnulose 1-phosphate => (S)-Lactaldehyde + Glycerone phosphate. L-Rhamnulose 1-phosphate <=> Glycerone phosphate + (S)-Lactaldehyde (R02263, EC 4.1.2.19). Catalysed by rhamnulose-1-phosphate aldolase: rhaD (KPR_0170).
  L-Rhamnonate => 2-Dehydro-3-deoxy-L-rhamnonate. L-Rhamnonate <=> 2-Dehydro-3-deoxy-L-rhamnonate + H2O (R03774, EC 4.2.1.90). Catalysed by L-rhamnonate dehydratase: unnamed protein product (KPR_2057), unnamed protein product (KPR_2058).
  2-Dehydro-3-deoxy-L-rhamnonate => (S)-Lactaldehyde. 2-Dehydro-3-deoxy-L-rhamnonate <=> (S)-Lactaldehyde + Pyruvate (R02261, EC 4.1.2.53). Catalysed by 2-dehydro-3-deoxy-L-rhamnonate aldolase: rhmA (KPR_2060).
  alpha-D-Glucose <=> D-Fructose (R00878, EC 5.3.1.5). Catalysed by xylose isomerase: xylA (KPR_0786), xylA (KPR_4987).
  D-Sorbitol => Sorbitol 6-phosphate. Protein N(pi)-phospho-L-histidine + D-Sorbitol <=> Protein histidine + Sorbitol 6-phosphate (R05820, EC 2.7.1.198). Catalysed by glucitol/sorbitol PTS system EIIA component: unnamed protein product (KPR_1251), unnamed protein product (KPR_2167); glucitol/sorbitol PTS system EIIB component: srlE (KPR_1252); glucitol/sorbitol PTS system EIIC component: unnamed protein product (KPR_1253).
  Sorbitol 6-phosphate <=> D-Fructose 6-phosphate. Sorbitol 6-phosphate + NAD+ <=> D-Fructose 6-phosphate + NADH + H+ (R07133, EC 1.1.1.140). Catalysed by sorbitol-6-phosphate 2-dehydrogenase: sorD (KPR_0390), srlD (KPR_1250).
  L-Fucose <=> L-Fuculose (R03163, EC 5.3.1.25, 5.3.1.3). Catalysed by L-fucose/D-arabinose isomerase: fucI (KPR_4167).
  L-Fuculose => L-Fuculose 1-phosphate. ATP + L-Fuculose <=> ADP + L-Fuculose 1-phosphate (R03241, EC 2.7.1.51). Catalysed by L-fuculokinase: fucK (KPR_4168).
  L-Fuculose 1-phosphate => (S)-Lactaldehyde + Glycerone phosphate. L-Fuculose 1-phosphate <=> Glycerone phosphate + (S)-Lactaldehyde (R02262, EC 4.1.2.17). Catalysed by L-fuculose-phosphate aldolase: fucA (KPR_4165).
  D-Allose 6-phosphate <=> D-Allulose 6-phosphate (R09030, EC 5.3.1.6). Catalysed by ribose 5-phosphate isomerase B: unnamed protein product (KPR_2168).
  D-Allulose 6-phosphate <=> D-Fructose 6-phosphate (R09031, EC 5.1.3.-). Catalysed by D-allulose-6-phosphate 3-epimerase: alsE (KPR_2604).
  L-Sorbose => Sorbose 1-phosphate. Protein N(pi)-phospho-L-histidine + L-Sorbose <=> Protein histidine + Sorbose 1-phosphate (R04076, EC 2.7.1.206). Catalysed by sorbose PTS system EIIB component: sorA (KPR_0387); sorbose PTS system EIIC component: sorA (KPR_0386); sorbose PTS system EIID component: sorM (KPR_0385).
  D-Mannitol 1-phosphate <=> D-Fructose 6-phosphate. D-Mannitol 1-phosphate + NAD+ <=> D-Fructose 6-phosphate + NADH + H+ (R00758, EC 1.1.1.17). Catalysed by mannitol-1-phosphate 5-dehydrogenase: mtlD (KPR_4971).
  Mannitol <=> D-Fructose. Mannitol + NAD+ <=> D-Fructose + NADH + H+ (R00868, EC 1.1.1.11). Catalysed by D-arabinitol 4-dehydrogenase: dalD (KPR_1556).
  D-Mannitol 1-phosphate <=> Mannitol. D-Mannitol 1-phosphate + H2O <=> Mannitol + Orthophosphate (R02167, EC 3.1.3.22). Catalysed by mannitol-1-/sugar-/sorbitol-6-phosphatase: yfbT (KPR_2022); mannitol-1-/sugar-/sorbitol-6-/2-deoxyglucose-6-phosphatase: unnamed protein product (KPR_1559), yniC (KPR_2290).
  Mannitol => D-Mannitol 1-phosphate. Protein N(pi)-phospho-L-histidine + Mannitol <=> Protein histidine + D-Mannitol 1-phosphate (R02704, EC 2.7.1.197). Catalysed by mannitol PTS system EIIA component: unnamed protein product (KPR_2582); mannitol PTS system EIICBA or EIICB component: mtlA (KPR_4972).

## Compounds on the reference map, across all species
D-Fructose 6-phosphate; D-Fructose; GDP-mannose; Glycerone phosphate; D-Glyceraldehyde 3-phosphate; D-Mannose; (S)-Lactate; L-Sorbose; alpha-D-Glucose; D-Mannose 6-phosphate; GDP-L-fucose; D-Fructose 1,6-bisphosphate; Mannitol; (S)-Lactaldehyde; Mannan; L-Rhamnose; D-Glyceraldehyde; D-Mannose 1-phosphate; D-Mannitol 1-phosphate; beta-D-Fructose 2,6-bisphosphate; D-Sorbitol; L-Rhamnulose; GDP-D-mannuronate; L-Fucose; D-Fructose 1-phosphate; Sorbitol 6-phosphate; L-Fuculose 1-phosphate; L-Rhamnulose 1-phosphate; GDP-4-dehydro-6-deoxy-D-mannose; Fructan; D-Allose; L-Fuconate; L-Fuculose; (Alginate)n; L-Rhamnonate; L-Rhamnofuranose; 1,4-beta-D-Mannan; Sorbose 1-phosphate; D-Allose 6-phosphate; GDP-6-deoxy-D-talose; L-Fucose 1-phosphate; L-Rhamnono-1,4-lactone; GDP-6-deoxy-D-mannose; beta-D-Fructose 2-phosphate; 2-Dehydro-3-deoxy-L-fuconate; 2-Dehydro-3-deoxy-L-rhamnonate; (beta-D-Mannuronate)n; Oligouronide with 4-deoxy-alpha-L-erythro-hex-4-enopyranuronosyl group; ADP-mannose; 2-(alpha-D-Mannosyl)-3-phosphoglycerate; 2-O-(alpha-D-Mannosyl)-D-glycerate; L-Fucono-1,5-lactone; D-Allulose 6-phosphate; 2,4-Diketo-3-deoxy-L-fuconate; beta-L-Fucopyranose

The pathway described above: Fructose and mannose metabolism - Klebsiella pneumoniae subsp. rhinoscleromatis SB3432
KEGG pathway kpr00051
Class: Metabolism > Carbohydrate metabolism

## Modules complete in this genome
  GDP-Man biosynthesis, Fru-6P => GDP-Man (M01000)

## Related pathways
  Glycolysis / Gluconeogenesis; Galactose metabolism; Ascorbate and aldarate metabolism; Amino sugar and nucleotide sugar metabolism; Pyruvate metabolism
